One subsystem of Path2Models BMID000000140225, a genome-scale metabolic model of Xanthomonas axonopodis pv. citrumelo F1: 12 reactions and 12 genes.
The model assigns no subsystems; reactions are grouped by the KEGG pathway of their KEGG reaction, so a group may be only a fragment of its pathway. Arrows are two-way because the pipeline did not curate directions.

1. O3-acetyl-L-serine:hydrogen-sulfide 2-amino-2-carboxyethyltransferase, EC 2.5.1.47, 2.5.1.49, 2.5.1.65, 4.2.99.8
   acetate + L-cysteine zwitterion <-> O-acetyl-L-serine zwitterion + hydrogen sulfide  (intracellular)
   Genes: XACM_3230 or XACM_3522
   KEGG R00897

2. O4-succinyl-L-homoserine:hydrogen sulfide S-(3-amino-3-carboxypropyl)transferase, EC 2.5.1.-, 2.5.1.48, 4.2.99.9
   O-succinyl-L-homoserinate(1-) + hydrogen sulfide <-> homocysteine zwitterion + succinate(2-)  (intracellular)
   Genes: XACM_2961
   KEGG R01288

3. Taurine, 2-oxoglutarate:O2 oxidoreductase (sulfite-forming), EC 1.14.11.17
   CO(2) + ammonioacetaldehyde + succinate(2-) + HSO(3)(-) <-> 2-oxoglutarate + taurine + dioxygen  (intracellular)
   Genes: XACM_0828
   KEGG R05320

4. hydrogen-sulfide:NADP+ oxidoreductase, EC 1.8.1.2, 1.8.2.2
   3 H2O + 3 NADP(+) + hydrogen sulfide <-> 3 H(+) + 3 NADPH + HSO(3)(-)  (intracellular)
   Genes: XACM_2879 or XACM_3219 or XACM_3220 or XACM_3906
   KEGG R00858

5. adenosine 3',5'-bisphosphate,sulfite:oxidized-thioredoxin oxidoreductase (3'-phosphoadenosine-5'-phosphosulfate -forming), EC 1.8.4.8
   H(+) + thioredoxin disulfide + adenosine 3',5'-bisphosphate + HSO(3)(-) <-> thioredoxin + 3'-phosphoadenosine-5'-phosphosulfate  (intracellular)
   Genes: XACM_3221
   KEGG R02021

6. ATP:adenylylsulfate 3'-phosphotransferase, EC 2.7.1.25
   H(+) + 3'-phosphoadenosine-5'-phosphosulfate + ADP <-> adenosine 5'-phosphosulfate + ATP  (intracellular)
   Genes: XACM_3217 or XACM_2986
   KEGG R00509

7. ATP:sulfate adenylyltransferase, EC 2.7.7.4
   H(+) + ATP + sulfate <-> diphosphate(3-) + adenosine 5'-phosphosulfate  (intracellular)
   Genes: XACM_3217 or XACM_3218
   KEGG R00529

8. 3'-Phospho-5'-adenylyl sulfate 3'-phosphohydrolase, EC 3.1.3.7
   H2O + 3'-phosphoadenosine-5'-phosphosulfate <-> adenosine 5'-phosphosulfate + phosphate  (intracellular)
   Genes: XACM_2986 or XACM_3217
   KEGG R00508

9. ADP:sulfate adenylyltransferase, EC 2.7.7.5
   H(+) + sulfate + ADP <-> adenosine 5'-phosphosulfate + phosphate  (intracellular)
   Genes: XACM_3217 or XACM_3218
   KEGG R00530

10. Adenylylsulfate sulfohydrolase, EC 3.6.2.1
   H2O + adenosine 5'-phosphosulfate <-> 2 H(+) + AMP + sulfate  (intracellular)
   Genes: XACM_3217 or XACM_3218
   KEGG R00531

11. Hydrogen-sulfide:ferredoxin oxidoreductase, EC 1.8.7.1
   8 H(+) + 3 reduced ferredoxin + HSO(3)(-) <-> 3 oxidized ferredoxin + 3 H2O + hydrogen sulfide  (intracellular)
   Genes: XACM_2879 or XACM_3219 or XACM_3220 or XACM_3906
   KEGG R00859

12. hydrogen-sulfide:acceptor oxidoreductase, EC 1.8.99.1
   3 H2O + hydrogen sulfide + an oxidized electron acceptor <-> 6 H(+) + AH2 + HSO(3)(-)  (intracellular)
   Genes: XACM_2879 or XACM_3219 or XACM_3220 or XACM_3906
   KEGG R00861

Subsystem: Sulfur metabolism